One subsystem of Path2Models BMID000000142181, a genome-scale metabolic model of Ilumatobacter coccineum YM16-304: 2 reactions and 3 genes.
The model assigns no subsystems; reactions are grouped by the KEGG pathway of their KEGG reaction, so a group may be only a fragment of its pathway. Arrows are two-way because the pipeline did not curate directions.

1. L-Phenylalanine:2-oxoglutarate aminotransferase, EC 2.6.1.1, 2.6.1.24, 2.6.1.42, 2.6.1.5, 2.6.1.57, 2.6.1.58, 2.6.1.60, 2.6.1.7, 2.6.1.9
   2-oxoglutarate + L-phenylalanine <=> keto-phenylpyruvate + L-glutamate  (intracellular)
   Genes: YM304_13070 or YM304_22610 or YM304_20060
   KEGG R00694

2. L-phenylalanine:pyruvate aminotransferase, EC 2.6.1.58
   pyruvate + L-phenylalanine <=> keto-phenylpyruvate + L-alanine zwitterion  (intracellular)
   Genes: YM304_13070 or YM304_20060 or YM304_22610
   KEGG R00692

Subsystem: Tropane, piperidine and pyridine alkaloid biosynthesis